Path2Models BMID000000140445: alpha-Linolenic acid metabolism
Organism: Puniceispirillum marinum (strain IMCC1322)
3 reactions and 3 genes.
The model assigns no subsystems; reactions are grouped by the KEGG pathway of their KEGG reaction, so a group may be only a fragment of its pathway. Arrows are two-way because the pipeline did not curate directions.

1. R07893, EC 4.2.1.17, 4.2.1.74
   H2O + OPC6-trans-2-enoyl-CoA ⇌ OPC6-3-hydroxyacyl-CoA  (intracellular)
   Genes: MetaCyc_GI1I_536_MONOMER or MetaCyc_GI1I_568_MONOMER or MetaCyc_GI1I_929_MONOMER
   KEGG R07893

2. R07889, EC 4.2.1.17, 4.2.1.74
   H2O + OPC8-trans-2-enoyl-CoA ⇌ OPC8-3-hydroxyacyl-CoA  (intracellular)
   Genes: MetaCyc_GI1I_536_MONOMER or MetaCyc_GI1I_568_MONOMER or MetaCyc_GI1I_929_MONOMER
   KEGG R07889

3. R07897, EC 4.2.1.17, 4.2.1.74
   H2O + OPC4-trans-2-enoyl-CoA ⇌ OPC4-3-hydroxyacyl-CoA  (intracellular)
   Genes: MetaCyc_GI1I_536_MONOMER or MetaCyc_GI1I_568_MONOMER or MetaCyc_GI1I_929_MONOMER
   KEGG R07897